Biotin metabolism in an organism or community that the file does not name
Subsystem of Flavobacterium_sp_A33_bc77_testmultiplegenomes (TheMEMOLab/SalmonMicrobialGenomeAtlas_SMGA), a genome-scale metabolic model of an organism or community that the file does not name. It holds 5 reactions and 4 genes.
The model file names no subsystems; reactions are grouped by the subsystem or pathway that their identifiers have in BiGG, VMH, KEGG or MetaCyc, so a group may be only a fragment of its pathway.

reaction | equation | compartment | EC | gene rule | PMID
biotin CoA ligase AMP forming | ATP + Biotin => Diphosphate + Biotinyl 5 AMP | cytosol | 6.2.1.11, 6.3.4.10, 6.3.4.11 | Flavobacterium_sp._A33_bc77__testmultiplegenomes.RAST.CDS.1356 | -
Biotinyl 5 AMP apo carboxylase ligase AMP forming | Biotinyl 5 AMP + Apocarboxylase (Lys residue) <=> H+ + AMP + Holocarboxylase (biotin covalent bound to Lys residue of apoC) | cytosol | 6.3.4.10, 6.3.4.11, 6.3.4.15 | Flavobacterium_sp._A33_bc77__testmultiplegenomes.RAST.CDS.1356 | -
6 Carboxyhexanoyl CoA L alanine C carboxyhexanoyltransferase decarboxylating | H+ + L-Alanine + Pimeloyl-CoA => CO2 + CoA + 8-Amino-7-oxononanoate | cytosol | 2.3.1.47 | Flavobacterium_sp._A33_bc77__testmultiplegenomes.RAST.CDS.2740 | -
S Adenosyl L methionine 8 amino 7 oxononanoate aminotransferase | S-Adenosyl-L-methionine + 8-Amino-7-oxononanoate <=> S-Adenosyl-4-methylthio-2-oxobutanoate + 7,8-Diaminononanoate | cytosol | 2.6.1.62 | Flavobacterium_sp._A33_bc77__testmultiplegenomes.RAST.CDS.2742 | -
7 8 Diaminononanoate carbon dioxide cyclo ligase | ATP + CO2 + 7,8-Diaminononanoate => 3 H+ + ADP + Phosphate + Dethiobiotin | cytosol | 6.3.3.3 | Flavobacterium_sp._A33_bc77__testmultiplegenomes.RAST.CDS.2741 | -

Genes: Flavobacterium_sp._A33_bc77__testmultiplegenomes.RAST.CDS.1356, Flavobacterium_sp._A33_bc77__testmultiplegenomes.RAST.CDS.2741, Flavobacterium_sp._A33_bc77__testmultiplegenomes.RAST.CDS.2740, Flavobacterium_sp._A33_bc77__testmultiplegenomes.RAST.CDS.2742